Lactobacillus rhamnosus strain 389_LRHA (Tjmoutinho/Lactobacillus): Pentose phosphate pathway
Organism: Lacticaseibacillus rhamnosus
19 reactions and 48 genes.
The model file names no subsystems; reactions are grouped by the subsystem or pathway that their identifiers have in BiGG, VMH, KEGG or MetaCyc, so a group may be only a fragment of its pathway.

- NAD + beta-D-Glucose ⇌ NADH + H+ + Gluconolactone in the cytosol. beta-D-Glucose:NAD+ 1-oxoreductase (EC 1.1.1.118, 1.1.1.47), encoded by 47715__SBML_DOTgSBML_DOT__peg_._2426 or 47715__SBML_DOTgSBML_DOT__peg_._2426.
- NADP + beta-D-Glucose ⇌ NADPH + H+ + Gluconolactone in the cytosol. beta-D-Glucose:NADP+ 1-oxoreductase (EC 1.1.1.119, 1.1.1.47), encoded by 47715__SBML_DOTgSBML_DOT__peg_._2426 or 47715__SBML_DOTgSBML_DOT__peg_._2426.
- ATP + D-Ribose ⇌ ADP + H+ + ribose-5-phosphate in the cytosol. ATP:D-ribose 5-phosphotransferase (EC 2.7.1.15), encoded by 47715__SBML_DOTgSBML_DOT__peg_._2502 or 47715__SBML_DOTgSBML_DOT__peg_._3356.
- ATP + ribose-5-phosphate ⇌ AMP + H+ + PRPP in the cytosol. ATP:D-ribose-5-phosphate diphosphotransferase (EC 2.7.6.1), encoded by 47715__SBML_DOTgSBML_DOT__peg_._3349 or 47715__SBML_DOTgSBML_DOT__peg_._3801 or 47715__SBML_DOTgSBML_DOT__peg_._43 or 47715__SBML_DOTgSBML_DOT__peg_._518.
- Glyceraldehyde3-phosphate + Sedoheptulose7-phosphate ⇌ ribose-5-phosphate + D-Xylulose5-phosphate in the cytosol. Sedoheptulose-7-phosphate:D-glyceraldehyde-3-phosphate glycolaldehyde transferase (EC 2.2.1.1), encoded by 47715__SBML_DOTgSBML_DOT__peg_._4482.
- Ribose 1-phosphate ⇌ ribose-5-phosphate in the cytosol. D-Ribose 1,5-phosphomutase (EC 5.4.2.2, 5.4.2.7), encoded by (47715__SBML_DOTgSBML_DOT__peg_._2563 or 47715__SBML_DOTgSBML_DOT__peg_._2982 or 47715__SBML_DOTgSBML_DOT__peg_._4287) or (47715__SBML_DOTgSBML_DOT__peg_._3604 or 47715__SBML_DOTgSBML_DOT__peg_._5026 or 47715__SBML_DOTgSBML_DOT__peg_._805).
- D-Ribulose5-phosphate ⇌ D-Xylulose5-phosphate in the cytosol. D-Ribulose-5-phosphate 3-epimerase (EC 5.1.3.1), encoded by (47715__SBML_DOTgSBML_DOT__peg_._4050 or 47715__SBML_DOTgSBML_DOT__peg_._4078 or 47715__SBML_DOTgSBML_DOT__peg_._5544) or 47715__SBML_DOTgSBML_DOT__peg_._530.
- Phosphate + D-Xylulose5-phosphate → H2O + Glyceraldehyde3-phosphate + Acetylphosphate in the cytosol. D-Xylulose 5-phosphate D-glyceraldehyde-3-phosphate-lyase (adding phosphate; acetyl-phosphate-forming) (EC 4.1.2.22, 4.1.2.9), encoded by 47715__SBML_DOTgSBML_DOT__peg_._1925 or 47715__SBML_DOTgSBML_DOT__peg_._4316 or 47715__SBML_DOTgSBML_DOT__peg_._5425.
- 2-Keto-3-deoxy-6-phosphogluconate ⇌ Pyruvate + Glyceraldehyde3-phosphate in the cytosol. 2-dehydro-3-deoxy-D-gluconate-6-phosphate D-glyceraldehyde-3-phosphate-lyase (EC 4.1.2.-, 4.1.2.14), encoded by (47715__SBML_DOTgSBML_DOT__peg_._3131 or 47715__SBML_DOTgSBML_DOT__peg_._3139 or 47715__SBML_DOTgSBML_DOT__peg_._4488 or 47715__SBML_DOTgSBML_DOT__peg_._4803 or 47715__SBML_DOTgSBML_DOT__peg_._4819) and (47715__SBML_DOTgSBML_DOT__peg_._3139 or 47715__SBML_DOTgSBML_DOT__peg_._4488 or 47715__SBML_DOTgSBML_DOT__peg_._4803).
- Glyceraldehyde3-phosphate + Sedoheptulose7-phosphate ⇌ D-fructose-6-phosphate + D-Erythrose4-phosphate in the cytosol. sedoheptulose-7-phosphate:D-glyceraldehyde-3-phosphate glyceronetransferase (EC 2.2.1.2), encoded by 47715__SBML_DOTgSBML_DOT__peg_._2285 or 47715__SBML_DOTgSBML_DOT__peg_._5412.
- deoxyribose-5-phosphate ⇌ Acetaldehyde + Glyceraldehyde3-phosphate in the cytosol. 2-deoxy-D-ribose-5-phosphate acetaldehyde-lyase (D-glyceraldehyde-3-phosphate-forming) (EC 4.1.2.4), encoded by 47715__SBML_DOTgSBML_DOT__peg_._2981 or 47715__SBML_DOTgSBML_DOT__peg_._4286 or 47715__SBML_DOTgSBML_DOT__peg_._5847.
- ATP + 2-keto-3-deoxygluconate ⇌ ADP + H+ + 2-Keto-3-deoxy-6-phosphogluconate in the cytosol. ATP:2-dehydro-3-deoxy-D-gluconate 6-phosphotransferase (EC 2.7.1.178, 2.7.1.45), encoded by 47715__SBML_DOTgSBML_DOT__peg_._1242 or 47715__SBML_DOTgSBML_DOT__peg_._1786 or 47715__SBML_DOTgSBML_DOT__peg_._3363 or 47715__SBML_DOTgSBML_DOT__peg_._5393.
- ATP + Glycerate ⇌ ADP + H+ + 2-Phospho-D-glycerate in the cytosol. ATP:(R)-glycerate 2-phosphotransferase (EC 2.7.1.-, 2.7.1.165, 2.7.1.31), encoded by 47715__SBML_DOTgSBML_DOT__peg_._1824 or 47715__SBML_DOTgSBML_DOT__peg_._834.
- deoxyribose-1-phosphate ⇌ deoxyribose-5-phosphate in the cytosol. 2-Deoxy-D-ribose 1-phosphate 1,5-phosphomutase (EC 5.4.2.7), encoded by 47715__SBML_DOTgSBML_DOT__peg_._2563 or 47715__SBML_DOTgSBML_DOT__peg_._2982 or 47715__SBML_DOTgSBML_DOT__peg_._4287.
- ADP + H+ + deoxyribose-5-phosphate ⇌ ATP + Thyminose in the cytosol. Deoxyribokinase (EC 2.7.1.15), encoded by 47715__SBML_DOTgSBML_DOT__peg_._2502 or 47715__SBML_DOTgSBML_DOT__peg_._3356.
- ATP + GLCN ⇌ ADP + H+ + 6-Phospho-D-gluconate in the cytosol. ATP:D-Gluconate 6-phosphotransferase (EC 2.7.1.12), encoded by (47715__SBML_DOTgSBML_DOT__peg_._2181 or 47715__SBML_DOTgSBML_DOT__peg_._3781 or 47715__SBML_DOTgSBML_DOT__peg_._3978) or (47715__SBML_DOTgSBML_DOT__peg_._2181 or 47715__SBML_DOTgSBML_DOT__peg_._3781 or 47715__SBML_DOTgSBML_DOT__peg_._3978).
- NADP + 6-Phospho-D-gluconate → NADPH + CO2 + D-Ribulose5-phosphate in the cytosol. 6-Phospho-D-gluconate:NADP+ 2-oxidoreductase (decarboxylating) (EC 1.1.1.351, 1.1.1.44), encoded by 47715__SBML_DOTgSBML_DOT__peg_._2182 or 47715__SBML_DOTgSBML_DOT__peg_._2378 or 47715__SBML_DOTgSBML_DOT__peg_._3977 or 47715__SBML_DOTgSBML_DOT__peg_._854.
- NADP + beta-D-Glucose 6-phosphate ⇌ NADPH + H+ + 6-phospho-D-glucono-1-5-lactone in the cytosol. beta-D-Glucose-6-phosphate:NADP+ 1-oxoreductase (EC 1.1.1.49), encoded by 47715__SBML_DOTgSBML_DOT__peg_._4979 or 47715__SBML_DOTgSBML_DOT__peg_._761.
- H2O + 6-phospho-D-glucono-1-5-lactone → H+ + 6-Phospho-D-gluconate in the cytosol. 6-Phospho-D-glucono-1,5-lactone lactonohydrolase (EC 3.1.1.31), encoded by 47715__SBML_DOTgSBML_DOT__peg_._5126 or 47715__SBML_DOTgSBML_DOT__peg_._5145.

Genes: 47715__SBML_DOTgSBML_DOT__peg_._2426, 47715__SBML_DOTgSBML_DOT__peg_._3131, 47715__SBML_DOTgSBML_DOT__peg_._3139, 47715__SBML_DOTgSBML_DOT__peg_._4488, 47715__SBML_DOTgSBML_DOT__peg_._4803, 47715__SBML_DOTgSBML_DOT__peg_._4819, 47715__SBML_DOTgSBML_DOT__peg_._2502, 47715__SBML_DOTgSBML_DOT__peg_._3356, 47715__SBML_DOTgSBML_DOT__peg_._1242, 47715__SBML_DOTgSBML_DOT__peg_._1786, 47715__SBML_DOTgSBML_DOT__peg_._3363, 47715__SBML_DOTgSBML_DOT__peg_._5393, 47715__SBML_DOTgSBML_DOT__peg_._4050, 47715__SBML_DOTgSBML_DOT__peg_._4078, 47715__SBML_DOTgSBML_DOT__peg_._5544, 47715__SBML_DOTgSBML_DOT__peg_._530, 47715__SBML_DOTgSBML_DOT__peg_._1824, 47715__SBML_DOTgSBML_DOT__peg_._834, 47715__SBML_DOTgSBML_DOT__peg_._5126, 47715__SBML_DOTgSBML_DOT__peg_._5145, 47715__SBML_DOTgSBML_DOT__peg_._2285, 47715__SBML_DOTgSBML_DOT__peg_._5412, 47715__SBML_DOTgSBML_DOT__peg_._2563, 47715__SBML_DOTgSBML_DOT__peg_._2982, 47715__SBML_DOTgSBML_DOT__peg_._4287, 47715__SBML_DOTgSBML_DOT__peg_._2981, 47715__SBML_DOTgSBML_DOT__peg_._4286, 47715__SBML_DOTgSBML_DOT__peg_._5847, 47715__SBML_DOTgSBML_DOT__peg_._3349, 47715__SBML_DOTgSBML_DOT__peg_._3801, 47715__SBML_DOTgSBML_DOT__peg_._43, 47715__SBML_DOTgSBML_DOT__peg_._518, 47715__SBML_DOTgSBML_DOT__peg_._2182, 47715__SBML_DOTgSBML_DOT__peg_._2378, 47715__SBML_DOTgSBML_DOT__peg_._3977, 47715__SBML_DOTgSBML_DOT__peg_._854, 47715__SBML_DOTgSBML_DOT__peg_._1925, 47715__SBML_DOTgSBML_DOT__peg_._4316, 47715__SBML_DOTgSBML_DOT__peg_._5425, 47715__SBML_DOTgSBML_DOT__peg_._4482, 47715__SBML_DOTgSBML_DOT__peg_._2181, 47715__SBML_DOTgSBML_DOT__peg_._3781, 47715__SBML_DOTgSBML_DOT__peg_._3978, 47715__SBML_DOTgSBML_DOT__peg_._4979, 47715__SBML_DOTgSBML_DOT__peg_._761, 47715__SBML_DOTgSBML_DOT__peg_._3604, 47715__SBML_DOTgSBML_DOT__peg_._5026, 47715__SBML_DOTgSBML_DOT__peg_._805